Model Exported from COBRA Toolbox (hongzhonglu/yeast_GEM_multi_omics_analysis): Fatty acid degradation
Organism: Saccharomyces cerevisiae S288C
15 reactions and 5 genes.

- 2 acetyl-CoA ⇌ acetoacetyl-CoA + coenzyme A in the cytoplasm. acetyl-CoA C-acetyltransferase, encoded by ERG10.
- 2 acetyl-CoA ⇌ acetoacetyl-CoA + coenzyme A in the cytoplasm. acetyl-CoA C-acetyltransferase, encoded by ERG10.
- 4 H+ + oxygen + palmitoleoyl-CoA(4-) → hydrogen peroxide + trans-2,cis-9-hexadecadienoyl-CoA in the cytoplasm. acyl-CoA oxidase (palmitoleoyl-CoA), encoded by POX1. model.S(608,936) curated (PR #222)
- H2O + trans-2,cis-9-hexadecadienoyl-CoA → (R)-3-hydroxy-cis-hexadec-9-enoyl-CoA in the cytoplasm. 2-enoyl-CoA hydratase (3-hydroxy-cis-hexadec-9-enoyl-CoA), encoded by FOX2.
- NAD + (R)-3-hydroxy-cis-hexadec-9-enoyl-CoA → H+ + NADH + 3-oxo-cis-hexadec-9-enoyl-CoA in the cytoplasm. 3-hydroxyacyl-CoA dehydrogenase (3-oxo-cis-hexadec-9-enoyl-CoA), encoded by FOX2.
- coenzyme A + 3-oxo-cis-hexadec-9-enoyl-CoA → acetyl-CoA + cis-tetradec-7-enoyl-CoA in the cytoplasm. acetyl-CoA C-acyltransferase (cis-tetradec-7-enoyl-CoA), encoded by POT1.
- oxygen + cis-tetradec-7-enoyl-CoA → hydrogen peroxide + trans-2,cis-7-tetradecadienoyl-CoA in the cytoplasm. acyl-CoA oxidase (cis-tetradec-7-enoyl-CoA), encoded by POX1.
- H2O + trans-2,cis-7-tetradecadienoyl-CoA → (R)-3-hydroxy-cis-tetradec-7-enoyl-CoA in the cytoplasm. 2-enoyl-CoA hydratase (3-hydroxy-cis-tetradec-7-enoyl-CoA), encoded by FOX2.
- NAD + (R)-3-hydroxy-cis-tetradec-7-enoyl-CoA → H+ + NADH + 3-oxo-cis-tetradec-7-enoyl-CoA in the cytoplasm. 3-hydroxyacyl-CoA dehydrogenase (3-oxo-cis-tetradec-7-enoyl-CoA), encoded by FOX2.
- coenzyme A + 3-oxo-cis-tetradec-7-enoyl-CoA → acetyl-CoA + cis-dodec-5-enoyl-CoA in the cytoplasm. acetyl-CoA C-acyltransferase (cis-dodec-5-enoyl-CoA), encoded by POT1.
- oxygen + cis-dodec-5-enoyl-CoA → hydrogen peroxide + trans-2,cis-5-dodecadienoyl-CoA in the cytoplasm. acyl-CoA oxidase (cis-dodec-5-enoyl-CoA), encoded by POX1.
- H2O + trans-2,cis-5-dodecadienoyl-CoA → (R)-3-hydroxy-cis-dodec-5-enoyl-CoA in the cytoplasm. 2-enoyl-CoA hydratase (3-hydroxy-cis-dodec-5-enoyl-CoA), encoded by FOX2.
- NAD + (R)-3-hydroxy-cis-dodec-5-enoyl-CoA → H+ + NADH + 3-oxo-cis-dodec-5-enoyl-CoA in the cytoplasm. 3-hydroxyacyl-CoA dehydrogenase (3-oxo-cis-dodec-5-enoyl-CoA), encoded by FOX2.
- coenzyme A + 3-oxo-cis-dodec-5-enoyl-CoA → acetyl-CoA + cis-dec-3-enoyl-CoA in the cytoplasm. acetyl-CoA C-acyltransferase (cis-dec-3-enoyl-CoA), encoded by POT1.
- cis-dec-3-enoyl-CoA → 4 H+ + trans-dec-2-enoyl-CoA in the cytoplasm. delta3,delta2-enoyl-CoA isomerase (cis-dec-3-enoyl-CoA), encoded by ECI1. model.S(608,989) curated (PR #222)

Genes: ERG10, POX1, FOX2, POT1, ECI1